725.21 (emmamglass/PATHGENN): Peptidoglycan biosynthesis
Organism: Haemophilus influenzae biotype aegyptius
5 reactions and 7 genes.
The model file names no subsystems; reactions are grouped by the subsystem or pathway that their identifiers have in BiGG, VMH, KEGG or MetaCyc, so a group may be only a fragment of its pathway.
Identifiers like thu:AC731_011185 are KEGG genes, often of other species, which seem to stand in for this genome's matching genes.

1. Udp-N-Acetylmuramoyl-L-Alanyl-D-Glutamyl-L-Lysine:Alanyl-D-Alanine Ligase (Adp-Forming) (rxn03140_c), EC 6.3.2.10
   UDP-N-acetylmuramoyl-L-alanyl-D-glutamyl-L-lysine + ATP + Ala-Ala ⇌ UDP-N-acetylmuramoyl-L-alanyl-D-glutamyl-L-lysyl-D-alanyl-D-alanine + ADP + Phosphate + H+  (cytosol)
   Genes: thu:AC731_011185 or halk:CUU95_12670 or hmo:HM1_1592 or hif:HIBPF_11410

2. Udpmurac(Oyl-L-Ala-D-Gamma-Glu-L-Lys-D-Ala-D-Ala):Undecaprenyl-Phosphate Phospho-N-Acetylmuramoyl-Pentapeptide-Transferase (rxn03903_c), EC 2.7.8.13
   UDPMurAc(oyl-L-Ala-D-gamma-Glu-L-Lys-D-Ala-D-Ala) + Undecaprenylphosphate ⇌ MurAc(oyl-L-Ala-D-gamma-Glu-L-Lys-D-Ala-D-Ala)-diphospho- undecaprenol + UMP  (cytosol)
   Genes: hif:HIBPF_11400

3. Udp-N-Acetylmuramoyl-L-Alanyl-Gamma-D-Glutamyl-Meso-2,6-Diaminopimeloyl-D-Alanyl-D-Alanine:Undecaprenyl-Phosphate Phospho-N-Acetylmuramoyl-Pentapeptide-Transferase (rxn03904_c), EC 2.7.8.13
   Undecaprenylphosphate + UDP-N-acetylmuramoyl-L-alanyl-D-glutamyl-6-carboxy-L-lysyl-D-alanyl- D-alanine ⇌ UMP + Undecaprenyl-diphospho-N-acetylmuramoyl-L-alanyl-D-glutamyl-meso-2-6-diaminopimeloyl-D-alanyl-D-alanine  (cytosol)
   Genes: hif:HIBPF_11400

4. Udp-N-Acetyl-D-Glucosamine:Undecaprenyl-Diphospho-N-Acetylmuramoyl-L-Alanyl-Gamma-D-Glutamyl-Meso-2,6-Diaminopimeloyl-D-Alanyl-D-Alanine 4-Beta-N-Acetylglucosaminlytransferase (rxn03408_c), EC 2.4.1.227
   Undecaprenyl-diphospho-N-acetylmuramoyl-L-alanyl-D-glutamyl-meso-2-6-diaminopimeloyl-D-alanyl-D-alanine + UDP-N-acetylglucosamine ⇌ Undecaprenyl-diphospho-N-acetylmuramoyl--N-acetylglucosamine-L-ala-D-glu-meso-2-6-diaminopimeloyl-D-ala-D-ala + UDP  (cytosol)
   Genes: lxy:O159_16300 or hif:HIBPF_11370

5. Udp-N-Acetyl-D-Glucosamine:N-Acetyl-Alpha-D-Muramyl(Oyl-L-Ala-Gamma-D-Glu-L-Lys-D-Ala-D-Ala)-Diphosphoundecaprenol 4-Beta-N-Acetylglucosaminlytransferase (rxn03933_c), EC 2.4.1.227
   MurAc(oyl-L-Ala-D-gamma-Glu-L-Lys-D-Ala-D-Ala)-diphospho- undecaprenol + UDP-N-acetylglucosamine ⇌ Undecaprenyl-diphospho-N-acetylmuramoyl-(N-acetylglucosamine)-L-alanyl-gamma-D-glutamyl-L-lysyl-D-alanyl-D-alanine + UDP  (cytosol)
   Genes: lxy:O159_16300 or hif:HIBPF_11370